v4.1.2 (Halion1/dFBA-Y.lipo): genome-scale metabolic model of Yarrowia lipolytica
File yalinewpathways final 2.xml in the GitHub repository Halion1/dFBA-Y.lipo.

The model has 1961 reactions, 1698 metabolites and 851 genes. Metabolites by compartment: cytoplasm 588, mitochondrion 287, extracellular 167, peroxisome 126, endoplasmic reticulum membrane 103, endoplasmic reticulum 89, lipid particle 85, Golgi 71, cell envelope 49, nucleus 46, mitochondrial membrane 36, vacuole 18, vacuolar membrane 17, Golgi membrane 16.

Subsystems (reactions, genes):
- Reactions with no subsystem: 692, 184
- Biosynthesis of secondary metabolites: 401, 246
- Biosynthesis of antibiotics: 279, 200
- Exchange and demand reactions: 161, 0
- Biosynthesis of amino acids: 138, 97
- Fatty acid metabolism: 106, 33
- Carbon metabolism: 102, 98
- Purine metabolism: 85, 52
- Peroxisome: 83, 24
- Fatty acid degradation: 81, 25
- Sphingolipid metabolism: 80, 10
- Biosynthesis of unsaturated fatty acids: 79, 17
- Pyrimidine metabolism: 77, 29
- Gluconeogenesis: 68, 49
- Glycolysis: 68, 49
- Valine, leucine and isoleucine degradation: 55, 26
- 2-Oxocarboxylic acid metabolism: 54, 30
- Cysteine and methionine metabolism: 52, 35
- Inositol phosphate metabolism: 51, 18
- Pyruvate metabolism: 50, 47
- Glycerophospholipid metabolism: 46, 30
- Glycine, serine and threonine metabolism: 42, 33
- Fatty acid elongation: 42, 7
- Terpenoid backbone biosynthesis: 36, 15
- Aminoacyl-tRNA biosynthesis: 36, 35
- Phenylalanine, tyrosine and tryptophan biosynthesis: 35, 20
- Glyoxylate and dicarboxylate metabolism: 35, 41
- Arginine and proline metabolism: 33, 19
- Tyrosine metabolism: 33, 18
- Citrate cycle (TCA cycle): 33, 31
- Fatty acid biosynthesis: 32, 15
- Glycerolipid metabolism: 31, 29
- Alanine, aspartate and glutamate metabolism: 30, 21
- Nicotinate and nicotinamide metabolism: 30, 20
- One carbon pool by folate: 29, 17
- Pantothenate and CoA biosynthesis: 25, 17
- Tryptophan metabolism: 25, 24
- Phosphatidylinositol signaling system: 25, 8
- Steroid biosynthesis: 25, 19
- Propanoate metabolism: 23, 28
- Amino sugar and nucleotide sugar metabolism: 23, 26
- Glutathione metabolism: 23, 21
- Valine, leucine and isoleucine biosynthesis: 22, 11
- Arginine biosynthesis: 22, 15
- Pentose phosphate pathway: 21, 20
- Histidine metabolism: 20, 11
- Starch and sucrose metabolism: 19, 26
- Phenylalanine metabolism: 19, 12
- beta-Alanine metabolism: 19, 11
- Fructose and mannose metabolism: 19, 15
- Lysine degradation: 18, 18
- Sulfur metabolism: 16, 35
- Lysine biosynthesis: 16, 13
- Oxidative phosphorylation: 16, 64
- Autophagy - yeast: 15, 6
- Pentose and glucuronate interconversions: 15, 23
- Porphyrin and chlorophyll metabolism: 14, 13
- Thiamine metabolism: 13, 7
- Galactose metabolism: 13, 10
- Model specific: 12, 0
- Riboflavin metabolism: 12, 9
- Folate biosynthesis: 12, 8
- Alkane metabolism: 12, 13
- Selenocompound metabolism: 11, 11
- Biotin metabolism: 11, 12
- Ubiquinone and other terpenoid-quinone biosynthesis: 10, 11
- ABC transporters: 10, 2
- Butanoate metabolism: 9, 8
- Vitamin B6 metabolism: 8, 4
- Glycosylphosphatidylinositol (GPI)-anchor biosynthesis: 7, 9
- Transport, ER membrane to vacuolar membrane: 7, 0
- Transport, ER membrane to cell envelope: 7, 0
- Transport, extracellular: 7, 2
- MAPK signaling pathway - yeast: 6, 15
- Synthesis and degradation of ketone bodies: 6, 5
- Transport, ER membrane to lipid particle: 6, 0
- Longevity regulating pathway - multiple species: 5, 7
- Meiosis - yeast: 5, 4
- Transport, ER membrane to Golgi membrane: 5, 0
- Nitrogen metabolism: 4, 4
- Transport, ER membrane to mitochondrial membrane: 4, 0
- C5-Branched dibasic acid metabolism: 3, 3
- Monobactam biosynthesis: 3, 3
- N-Glycan biosynthesis: 3, 3
- RNA degradation: 3, 2
- Taurine and hypotaurine metabolism: 3, 3
- Sesquiterpenoid and triterpenoid biosynthesis: 3, 2
- Transport, ER membrane: 3, 0
- Transport, lipid particle: 3, 0
- Atrazine degradation: 2, 3
- Other types of O-glycan biosynthesis: 2, 7
- Various types of N-glycan biosynthesis: 2, 5
- Phosphonate and phosphinate metabolism: 2, 2
- Carbapenem biosynthesis: 2, 2
- Phagosome: 2, 13
- AGE-RAGE signaling pathway in diabetic complications: 2, 1
- Transport, envelope: 2, 0
- Transport, nucleus: 2, 0
- Transport, mitochondrial membrane: 2, 0
- Transport, peroxisome: 2, 3
- Cell cycle - yeast: 1, 1
- Mannose type O-glycan biosynthesis: 1, 3
- Sulfur relay system: 1, 2
- Transport, vacuolar membrane: 1, 0
- Transport, ER membrane to nucleus: 1, 0
- Transport, mitochondrion: 1, 0

Biomass reaction Biomass production: 0.0757 AMP + 86.7881 ATP + 0.4068 chitin + 0.0578 CMP + 0.0383 dAMP + 0.0377 dCMP + 0.0377 dGMP + 0.0383 dTMP + 0.093 GMP + 0.0032 trehalose + 0.0623 UMP + 0.4415 (1-3)-beta-D-glucan + 0.1104 mannan + protein + lipids => 86.7881 ADP + 86.7881 phosphate + biomass